Purine metabolism in an organism or community that the file does not name
Subsystem of Ochrobactrum_A_rhizosphaerae_MAG_02__testmultiplegenomes.RAST.fbamodel (TheMEMOLab/SalmonMicrobialGenomeAtlas_SMGA), a genome-scale metabolic model of an organism or community that the file does not name. It holds 60 reactions and 52 genes.
The model file names no subsystems; reactions are grouped by the subsystem or pathway that their identifiers have in BiGG, VMH, KEGG or MetaCyc, so a group may be only a fragment of its pathway.

- ATP + Sulfate ⇌ PPi + APS in the cytosol_0. ATP:sulfate adenylyltransferase (EC 2.7.7.4), encoded by Ochrobactrum_A_rhizosphaerae_MAG_02__testmultiplegenomes.RAST.CDS.3647 or Ochrobactrum_A_rhizosphaerae_MAG_02__testmultiplegenomes.RAST.CDS.3648.
- ATP + APS → ADP + 3-phosphoadenylylsulfate + H+ in the cytosol_0. ATP:adenylylsulfate 3'-phosphotransferase (EC 2.7.1.25), encoded by Ochrobactrum_A_rhizosphaerae_MAG_02__testmultiplegenomes.RAST.CDS.3648.
- PPi + H+ + AICAR ⇌ PRPP + 5-Amino-4-imidazolecarboxyamide in the cytosol_0. 1 5 Phosphoribosyl 5 amino 4 imidazolecarboxamide pyrophosphate phosphoribosyltransferase (EC 2.4.2.7), encoded by Ochrobactrum_A_rhizosphaerae_MAG_02__testmultiplegenomes.RAST.CDS.3039 or Ochrobactrum_A_rhizosphaerae_MAG_02__testmultiplegenomes.RAST.CDS.1840.
- PRPP + HYXN → PPi + H+ + IMP in the cytosol_0. IMP diphosphate phospho D ribosyltransferase (EC 2.4.2.8), encoded by Ochrobactrum_A_rhizosphaerae_MAG_02__testmultiplegenomes.RAST.CDS.976.
- GTP + L-Aspartate + IMP → Phosphate + GDP + 2 H+ + Adenylosuccinate in the cytosol_0. IMP:L-aspartate ligase (GDP-forming) (EC 6.3.4.4), encoded by Ochrobactrum_A_rhizosphaerae_MAG_02__testmultiplegenomes.RAST.CDS.3819.
- H2O + IMP → Phosphate + Inosine in the cytosol_0. Inosine 5'-monophosphate phosphohydrolase (EC 3.1.3.5, 3.1.3.99), encoded by Ochrobactrum_A_rhizosphaerae_MAG_02__testmultiplegenomes.RAST.CDS.364 or (Ochrobactrum_A_rhizosphaerae_MAG_02__testmultiplegenomes.RAST.CDS.843 or Ochrobactrum_A_rhizosphaerae_MAG_02__testmultiplegenomes.RAST.CDS.1352).
- H2O + Inosine ⇌ D-Ribose + HYXN in the cytosol_0. Inosine ribohydrolase (EC 3.2.2.1, 3.2.2.2, 3.2.2.8), encoded by Ochrobactrum_A_rhizosphaerae_MAG_02__testmultiplegenomes.RAST.CDS.2403 or Ochrobactrum_A_rhizosphaerae_MAG_02__testmultiplegenomes.RAST.CDS.1565.
- H2O + Adenosine ⇌ D-Ribose + Adenine in the cytosol_0. Adenosine ribohydrolase (EC 3.2.2.1, 3.2.2.7, 3.2.2.8), encoded by Ochrobactrum_A_rhizosphaerae_MAG_02__testmultiplegenomes.RAST.CDS.2403.
- H2O + Xanthosine ⇌ D-Ribose + XAN in the cytosol_0. Xanthosine ribohydrolase (EC 3.2.2.1, 3.2.2.8), encoded by Ochrobactrum_A_rhizosphaerae_MAG_02__testmultiplegenomes.RAST.CDS.1565.
- H2O + Guanosine ⇌ D-Ribose + Guanine in the cytosol_0. Guanosine ribohydrolase (EC 3.2.2.1, 3.2.2.8), encoded by Ochrobactrum_A_rhizosphaerae_MAG_02__testmultiplegenomes.RAST.CDS.1565.
- PRPP + Guanine → PPi + H+ + GMP in the cytosol_0. GMP diphosphate 5 phospho alpha D ribosyltransferase (EC 2.4.2.22, 2.4.2.7, 2.4.2.8), encoded by Ochrobactrum_A_rhizosphaerae_MAG_02__testmultiplegenomes.RAST.CDS.976 or Ochrobactrum_A_rhizosphaerae_MAG_02__testmultiplegenomes.RAST.CDS.2243.
- H2O + GMP → Phosphate + Guanosine in the cytosol_0. Guanosine 5'-monophosphate phosphohydrolase (EC 3.1.3.5), encoded by Ochrobactrum_A_rhizosphaerae_MAG_02__testmultiplegenomes.RAST.CDS.364 or (Ochrobactrum_A_rhizosphaerae_MAG_02__testmultiplegenomes.RAST.CDS.1352 or Ochrobactrum_A_rhizosphaerae_MAG_02__testmultiplegenomes.RAST.CDS.843).
- ATP + H+ + GMP ⇌ ADP + GDP in the cytosol_0. ATP GMP phosphotransferase (EC 2.7.4.8), encoded by Ochrobactrum_A_rhizosphaerae_MAG_02__testmultiplegenomes.RAST.CDS.1518.
- H2O + H+ + Guanine → NH3 + XAN in the cytosol_0. Guanine aminohydrolase (EC 3.5.4.3), encoded by Ochrobactrum_A_rhizosphaerae_MAG_02__testmultiplegenomes.RAST.CDS.1834 or Ochrobactrum_A_rhizosphaerae_MAG_02__testmultiplegenomes.RAST.CDS.857.
- H2O + NAD + HYXN ⇌ NADH + H+ + XAN in the cytosol_0. hypoxanthine NAD plus oxidoreductase (EC 1.17.1.4), encoded by Ochrobactrum_A_rhizosphaerae_MAG_02__testmultiplegenomes.RAST.CDS.3754 or Ochrobactrum_A_rhizosphaerae_MAG_02__testmultiplegenomes.RAST.CDS.3753 or Ochrobactrum_A_rhizosphaerae_MAG_02__testmultiplegenomes.RAST.CDS.3753.
- H2O + NAD + XAN → NADH + H+ + Urate in the cytosol_0. xanthine:NAD+ oxidoreductase (EC 1.1.1.204, 1.17.1.4), encoded by Ochrobactrum_A_rhizosphaerae_MAG_02__testmultiplegenomes.RAST.CDS.3754 and Ochrobactrum_A_rhizosphaerae_MAG_02__testmultiplegenomes.RAST.CDS.3753 and Ochrobactrum_A_rhizosphaerae_MAG_02__testmultiplegenomes.RAST.CDS.3753.
- PRPP + XAN → PPi + H+ + XMP in the cytosol_0. XMP:pyrophosphate phosphoribosyltransferase (EC 2.4.2.22, 2.4.2.8), encoded by Ochrobactrum_A_rhizosphaerae_MAG_02__testmultiplegenomes.RAST.CDS.2243.
- H2O + ATP + L-Glutamine + XMP → PPi + AMP + L-Glutamate + 3 H+ + GMP in the cytosol_0. Xanthosine-5'-phosphate:L-glutamine amido-ligase (AMP-forming) (EC 6.3.5.2), encoded by Ochrobactrum_A_rhizosphaerae_MAG_02__testmultiplegenomes.RAST.CDS.118 or Ochrobactrum_A_rhizosphaerae_MAG_02__testmultiplegenomes.RAST.CDS.118.
- H2O + XMP → Phosphate + Xanthosine in the cytosol_0. Xanthosine 5'-phosphate phosphohydrolase (EC 3.1.3.5), encoded by Ochrobactrum_A_rhizosphaerae_MAG_02__testmultiplegenomes.RAST.CDS.364 or (Ochrobactrum_A_rhizosphaerae_MAG_02__testmultiplegenomes.RAST.CDS.843 or Ochrobactrum_A_rhizosphaerae_MAG_02__testmultiplegenomes.RAST.CDS.1352).
- H2O + H+ + Adenine → NH3 + HYXN in the cytosol_0. Adenine aminohydrolase (EC 3.5.4.2), encoded by Ochrobactrum_A_rhizosphaerae_MAG_02__testmultiplegenomes.RAST.CDS.575.
- H2O + AMP ⇌ ribose-5-phosphate + Adenine in the cytosol_0. AMP phosphoribohydrolase (EC 3.2.2.4), encoded by Ochrobactrum_A_rhizosphaerae_MAG_02__testmultiplegenomes.RAST.CDS.1387.
- PRPP + Adenine → PPi + AMP + H+ in the cytosol_0. AMP diphosphate phospho D ribosyltransferase (EC 2.4.2.7, 2.4.2.8), encoded by Ochrobactrum_A_rhizosphaerae_MAG_02__testmultiplegenomes.RAST.CDS.3039 or Ochrobactrum_A_rhizosphaerae_MAG_02__testmultiplegenomes.RAST.CDS.1840.
- H2O + IMP ⇌ FAICAR in the cytosol_0. IMP 1,2-hydrolase (decyclizing) (EC 2.1.2.3, 3.5.4.10), encoded by Ochrobactrum_A_rhizosphaerae_MAG_02__testmultiplegenomes.RAST.CDS.2469.
- 10-Formyltetrahydrofolate + AICAR ⇌ Tetrahydrofolate + FAICAR in the cytosol_0. 10 Formyltetrahydrofolate 5 phosphoribosyl 5 amino 4 imidazolecarboxamide formyltransferase (EC 2.1.2.3), encoded by Ochrobactrum_A_rhizosphaerae_MAG_02__testmultiplegenomes.RAST.CDS.2469.
- 10-Formyltetrahydrofolate + GAR ⇌ H+ + Tetrahydrofolate + N-Formyl-GAR in the cytosol_0. 10 Formyltetrahydrofolate 5 phosphoribosylglycinamide formyltransferase (EC 2.1.2.2), encoded by Ochrobactrum_A_rhizosphaerae_MAG_02__testmultiplegenomes.RAST.CDS.2259.
- H2O + ATP + L-Glutamine + N-Formyl-GAR → ADP + Phosphate + L-Glutamate + H+ + 5'-Phosphoribosylformylglycinamidine in the cytosol_0. 5 Phosphoribosylformylglycinamide L glutamine amido ligase ADP forming (EC 6.3.5.3), encoded by Ochrobactrum_A_rhizosphaerae_MAG_02__testmultiplegenomes.RAST.CDS.287 and Ochrobactrum_A_rhizosphaerae_MAG_02__testmultiplegenomes.RAST.CDS.281 and Ochrobactrum_A_rhizosphaerae_MAG_02__testmultiplegenomes.RAST.CDS.286.
- ATP + 5'-Phosphoribosylformylglycinamidine → ADP + Phosphate + H+ + AIR in the cytosol_0. 2 Formamido N1 5 phosphoribosylacetamidine cyclo ligase ADP forming (EC 6.3.3.1), encoded by Ochrobactrum_A_rhizosphaerae_MAG_02__testmultiplegenomes.RAST.CDS.2258.
- ATP + H2CO3 + AIR → ADP + Phosphate + H+ + 5-phosphoribosyl-5-carboxyaminoimidazole in the cytosol_0. 5 amino 1 5 phospho D ribosylimidazole carbon dioxide ligase ADP forming (EC 6.3.4.18), encoded by Ochrobactrum_A_rhizosphaerae_MAG_02__testmultiplegenomes.RAST.CDS.754.
- 5-phosphoribosyl-5-carboxyaminoimidazole ⇌ 5'-Phosphoribosyl-4-carboxy-5-aminoimidazole in the cytosol_0. 5-carboxyamino-1-(5-phospho-D-ribosyl)imidazole carboxymutase (EC 5.4.99.18), encoded by Ochrobactrum_A_rhizosphaerae_MAG_02__testmultiplegenomes.RAST.CDS.753.
- ATP + L-Aspartate + 5'-Phosphoribosyl-4-carboxy-5-aminoimidazole → ADP + Phosphate + H+ + SAICAR in the cytosol_0. 1 5 Phosphoribosyl 5 amino 4 carboxyimidazole L aspartate ligase ADP forming (EC 6.3.2.6), encoded by Ochrobactrum_A_rhizosphaerae_MAG_02__testmultiplegenomes.RAST.CDS.288.
- H2O + L-Glutamine + PRPP → PPi + L-Glutamate + H+ + 5-Phosphoribosylamine in the cytosol_0. 5 phosphoribosylamine diphosphate phospho alpha D ribosyltransferase glutamate amidating (EC 2.4.2.14), encoded by Ochrobactrum_A_rhizosphaerae_MAG_02__testmultiplegenomes.RAST.CDS.599.
- ATP + Glycine + 5-Phosphoribosylamine → ADP + Phosphate + H+ + GAR in the cytosol_0. 5-Phospho-D-ribosylamine:glycine ligase (ADP-forming) (EC 6.3.4.13), encoded by Ochrobactrum_A_rhizosphaerae_MAG_02__testmultiplegenomes.RAST.CDS.3761.
- H2O + XTP → PPi + 2 H+ + XMP in the cytosol_0. XTP pyrophosphohydrolase (EC 3.6.1.-, 3.6.1.19, 3.6.1.66), encoded by Ochrobactrum_A_rhizosphaerae_MAG_02__testmultiplegenomes.RAST.CDS.3456.
- H2O + cAMP ⇌ AMP + H+ in the cytosol_0. Adenosine 3',5'-phosphate 5'-nucleotidohydrolase (EC 3.1.4.17, 3.1.4.53), encoded by Ochrobactrum_A_rhizosphaerae_MAG_02__testmultiplegenomes.RAST.CDS.3204.
- H2O + Guanosine 3',5'-bis(diphosphate) → PPi + GDP in the cytosol_0. guanosine 3 5 bisdiphosphate 3 diphosphohydrolase (EC 3.1.7.2), encoded by Ochrobactrum_A_rhizosphaerae_MAG_02__testmultiplegenomes.RAST.CDS.1956 or Ochrobactrum_A_rhizosphaerae_MAG_02__testmultiplegenomes.RAST.CDS.252.
- ATP + GDP ⇌ ADP + GTP in the cytosol_0. ATP GDP phosphotransferase (EC 2.7.4.6), encoded by Ochrobactrum_A_rhizosphaerae_MAG_02__testmultiplegenomes.RAST.CDS.1530.
- H2O + AMP → Phosphate + Adenosine in the cytosol_0. Adenosine 5'-monophosphate phosphohydrolase (EC 3.1.3.5), encoded by Ochrobactrum_A_rhizosphaerae_MAG_02__testmultiplegenomes.RAST.CDS.364.
- ATP + IDP ⇌ ADP + ITP in the cytosol_0. ATP IDP phosphotransferase (EC 2.7.4.6), encoded by Ochrobactrum_A_rhizosphaerae_MAG_02__testmultiplegenomes.RAST.CDS.1530.
- H2O + ITP → PPi + 2 H+ + IMP in the cytosol_0. Inosine 5'-triphosphate pyrophosphohydrolase (EC 3.6.1.-, 3.6.1.19, 3.6.1.8), encoded by Ochrobactrum_A_rhizosphaerae_MAG_02__testmultiplegenomes.RAST.CDS.3456.
- ADP + trdrd → H2O + dADP + trdox in the cytosol_0. 2 Deoxyadenosine 5 diphosphate oxidized thioredoxin 2 oxidoreductase (EC 1.17.4.1), encoded by Ochrobactrum_A_rhizosphaerae_MAG_02__testmultiplegenomes.RAST.CDS.614 and Ochrobactrum_A_rhizosphaerae_MAG_02__testmultiplegenomes.RAST.CDS.613 and Ochrobactrum_A_rhizosphaerae_MAG_02__testmultiplegenomes.RAST.CDS.612.
- Pyruvate + dATP ⇌ Phosphoenolpyruvate + H+ + dADP in the cytosol_0. dATP pyruvate 2 O phosphotransferase (EC 2.7.1.40), encoded by Ochrobactrum_A_rhizosphaerae_MAG_02__testmultiplegenomes.RAST.CDS.757.
- Pyruvate + dGTP ⇌ Phosphoenolpyruvate + H+ + dGDP in the cytosol_0. dGTP pyruvate 2 O phosphotransferase (EC 2.7.1.40), encoded by Ochrobactrum_A_rhizosphaerae_MAG_02__testmultiplegenomes.RAST.CDS.757.
- ATP + H+ + dGMP ⇌ ADP + dGDP in the cytosol_0. ATP:(d)GMP phosphotransferase (EC 2.7.4.12, 2.7.4.8), encoded by Ochrobactrum_A_rhizosphaerae_MAG_02__testmultiplegenomes.RAST.CDS.1518.
- ATP + dGDP ⇌ ADP + dGTP in the cytosol_0. ATP dGDP phosphotransferase (EC 2.7.4.6), encoded by Ochrobactrum_A_rhizosphaerae_MAG_02__testmultiplegenomes.RAST.CDS.1530.
- H2O + dGTP → PPi + 2 H+ + dGMP in the cytosol_0. 2 Deoxyguanosine 5 triphosphate diphosphohydrolase (EC 3.6.1.-, 3.6.1.19), encoded by Ochrobactrum_A_rhizosphaerae_MAG_02__testmultiplegenomes.RAST.CDS.2092.
- H2O + dGMP → Phosphate + Deoxyguanosine in the cytosol_0. 2'-Deoxyguanosine 5'-monophosphate phosphohydrolase (EC 3.1.3.5), encoded by (Ochrobactrum_A_rhizosphaerae_MAG_02__testmultiplegenomes.RAST.CDS.843 or Ochrobactrum_A_rhizosphaerae_MAG_02__testmultiplegenomes.RAST.CDS.1352) or Ochrobactrum_A_rhizosphaerae_MAG_02__testmultiplegenomes.RAST.CDS.364.
- ATP + dADP ⇌ ADP + dATP in the cytosol_0. ATP dADP phosphotransferase (EC 2.7.4.6), encoded by Ochrobactrum_A_rhizosphaerae_MAG_02__testmultiplegenomes.RAST.CDS.1530.
- Pyruvate + GTP → GDP + Phosphoenolpyruvate + H+ in the cytosol_0. GTP pyruvate 2 O phosphotransferase (EC 2.7.1.40), encoded by Ochrobactrum_A_rhizosphaerae_MAG_02__testmultiplegenomes.RAST.CDS.757.
- ATP + GTP → AMP + 2 H+ + Guanosine 5'-triphosphate,3'-diphosphate in the cytosol_0. ATP GTP 3 diphosphotransferase (EC 2.7.6.5), encoded by Ochrobactrum_A_rhizosphaerae_MAG_02__testmultiplegenomes.RAST.CDS.1956.
- Ureidoglycolate ⇌ Glyoxalate + Urea in the cytosol_0. S ureidoglycolate urea lyase glyoxylate forming (EC 4.3.2.3), encoded by Ochrobactrum_A_rhizosphaerae_MAG_02__testmultiplegenomes.RAST.CDS.1464.
- H2O + 2 H+ + Urea → CO2 + 2 NH3 in the cytosol_0. Urea amidohydrolase (EC 3.5.1.5), encoded by (Ochrobactrum_A_rhizosphaerae_MAG_02__testmultiplegenomes.RAST.CDS.1882 and Ochrobactrum_A_rhizosphaerae_MAG_02__testmultiplegenomes.RAST.CDS.1881 and Ochrobactrum_A_rhizosphaerae_MAG_02__testmultiplegenomes.RAST.CDS.1883 and Ochrobactrum_A_rhizosphaerae_MAG_02__testmultiplegenomes.RAST.CDS.1876) or (Ochrobactrum_A_rhizosphaerae_MAG_02__testmultiplegenomes.RAST.CDS.1879 and Ochrobactrum_A_rhizosphaerae_MAG_02__testmultiplegenomes.RAST.CDS.1877 and Ochrobactrum_A_rhizosphaerae_MAG_02__testmultiplegenomes.RAST.CDS.1880).
- H2O + dAMP → Phosphate + Deoxyadenosine in the cytosol_0. 2'-Deoxyadenosine 5'-monophosphate phosphohydrolase (EC 3.1.3.5), encoded by Ochrobactrum_A_rhizosphaerae_MAG_02__testmultiplegenomes.RAST.CDS.364 or (Ochrobactrum_A_rhizosphaerae_MAG_02__testmultiplegenomes.RAST.CDS.843 or Ochrobactrum_A_rhizosphaerae_MAG_02__testmultiplegenomes.RAST.CDS.1352).
- H2O + GTP → PPi + 2 H+ + GMP in the cytosol_0. GTP diphosphohydrolase diphosphate forming (EC 3.6.1.19, 3.6.1.8), encoded by Ochrobactrum_A_rhizosphaerae_MAG_02__testmultiplegenomes.RAST.CDS.2092.
- GDP + trdrd → H2O + dGDP + trdox in the cytosol_0. 2 Deoxyguanosine 5 diphosphate oxidized thioredoxin 2 oxidoreductase (EC 1.17.4.1), encoded by (Ochrobactrum_A_rhizosphaerae_MAG_02__testmultiplegenomes.RAST.CDS.614 and Ochrobactrum_A_rhizosphaerae_MAG_02__testmultiplegenomes.RAST.CDS.612 and Ochrobactrum_A_rhizosphaerae_MAG_02__testmultiplegenomes.RAST.CDS.613) or Ochrobactrum_A_rhizosphaerae_MAG_02__testmultiplegenomes.RAST.CDS.3365.
- H2O + ATP → PPi + AMP + 2 H+ in the cytosol_0. ATP diphosphohydrolase diphosphate forming (EC 3.6.1.8), encoded by Ochrobactrum_A_rhizosphaerae_MAG_02__testmultiplegenomes.RAST.CDS.2092.
- H2O + 5-Hydroxyisourate → H+ + 5-Hydroxy-2-oxo-4-ureido-2,5-dihydro-1H-imidazole-5-carboxylate in the cytosol_0. 5-Hydroxyisourate amidohydrolase (EC 3.5.2.17), encoded by Ochrobactrum_A_rhizosphaerae_MAG_02__testmultiplegenomes.RAST.CDS.1463 or Ochrobactrum_A_rhizosphaerae_MAG_02__testmultiplegenomes.RAST.CDS.3752.
- 5-Hydroxy-2-oxo-4-ureido-2,5-dihydro-1H-imidazole-5-carboxylate → CO2 + (R)-Allantoin in the cytosol_0. rxn04457, encoded by unknown gene.
- ATP + dIDP ⇌ ADP + dITP in the cytosol_0. ATP dIDP phosphotransferase (EC 2.7.4.6), encoded by Ochrobactrum_A_rhizosphaerae_MAG_02__testmultiplegenomes.RAST.CDS.1530.
- H2O + dITP → PPi + 2 H+ + dIMP in the cytosol_0. 2'-Deoxyinosine-5'-triphosphate pyrophosphohydrolase (EC 3.6.1.-, 3.6.1.19), encoded by Ochrobactrum_A_rhizosphaerae_MAG_02__testmultiplegenomes.RAST.CDS.3456.
- H+ + AMP + ATP → 2 ADP in the cytosol_0. ATP:AMP phosphotransferase (EC 2.7.4.3), encoded by unknown gene.